Cardiolipin Biosynthesis CL(18:1(9Z)/16:0/20:5(5Z,8Z,11Z,14Z,17Z)/18:4(6Z,9Z,12Z,15Z)) (SMP0214180)

Organism: Homo sapiens
Category: Metabolite Pathway / Metabolic

Reactions among these elements
1. Cytidine triphosphate + PA(18:1(9Z)/16:0) => Pyrophosphate + CDP-DG(18:1(9Z)/16:0); catalysed by Phosphatidate cytidylyltransferase 2 (CDS2)
2. Dihydroxyacetone phosphate + NADH => Glycerol 3-phosphate + NAD; catalysed by Glycerol-3-phosphate dehydrogenase [NAD(+)], cytoplasmic (GPD1)
3. CDP-DG(18:1(9Z)/16:0) + Glycerol 3-phosphate => PGP(18:1(9Z)/16:0) + Cytidine monophosphate; catalysed by CDP-diacylglycerol--glycerol-3-phosphate 3-phosphatidyltransferase, mitochondrial (PGS1)
4. Oleoyl-CoA + Glycerol 3-phosphate => Coenzyme A + LysoPA(18:1(9Z)/0:0); catalysed by Glycerol-3-phosphate acyltransferase (GPAM), glycerol-3-phosphate acyltransferase

Proteins
Glycerol-3-phosphate dehydrogenase [NAD(+)], cytoplasmic (GPD1, P21695); 1-Acyl-sn-glycerol-3-phosphate acyltransferase epsilon (AGPAT5, Q9NUQ2); Phosphatidate cytidylyltransferase 2 (CDS2, O95674); CDP-diacylglycerol--glycerol-3-phosphate 3-phosphatidyltransferase, mitochondrial (PGS1, Q32NB8); Phosphatidylglycerophosphatase and protein-tyrosine phosphatase 1 (PTPMT1, Q8WUK0); Cardiolipin synthase (CRLS1, Q9UJA2); Glycerol-3-phosphate acyltransferase

Genes in the diagram
GPAM

Metabolites
CDP-DG(18:1(9Z)/16:0); Coenzyme A; Cytidine monophosphate; Cytidine triphosphate; Dihydroxyacetone phosphate; Glycerol 3-phosphate; Hydrogen Ion; LysoPA(18:1(9Z)/0:0); NAD; NADH; Oleoyl-CoA; PA(18:1(9Z)/16:0); PG(16:0/16:0); PGP(18:1(9Z)/16:0); Phosphate; Pyrophosphate; Water

Summary
Cardiolipin (CL) is an important component of the inner mitochondrial membrane where it constitutes about 20% of the total lipid composition. It is essential for the optimal function of numerous enzymes that are involved in mitochondrial energy metabolism (Wikipedia). Cardiolipin biosynthesis occurs mainly in the mitochondria, but there also exists an alternative synthesis route for CDP-diacylglycerol that takes place in the endoplasmic reticulum. This second route may supplement this pathway. All membrane-localized enzymes are coloured dark green in the image. First, dihydroxyacetone phosphate (or glycerone phosphate) from glycolysis is used by the cytosolic enzyme glycerol-3-phosphate dehydrogenase [NAD(+)] to synthesize sn-glycerol 3-phosphate. Second, the mitochondrial outer membrane enzyme glycerol-3-phosphate acyltransferase esterifies an acyl-group to the sn-1 position of sn-glycerol 3-phosphate to form 1-acyl-sn-glycerol 3-phosphate (lysophosphatidic acid or LPA). Third, the enzyme 1-acyl-sn-glycerol-3-phosphate acyltransferase converts LPA into phosphatidic acid (PA or 1,2-diacyl-sn-glycerol 3-phosphate) by esterifying an acyl-group to the sn-2 position of the glycerol backbone. PA is then transferred to the inner mitochondrial membrane to continue cardiolipin synthesis. Fourth, magnesium-dependent phosphatidate cytidylyltransferase catalyzes the conversion of PA into CDP-diacylglycerol. Fifth, CDP-diacylglycerol--glycerol-3-phosphate 3-phosphatidyltransferase synthesizes phosphatidylglycerophosphate (PGP). Sixth, phosphatidylglycerophosphatase and protein-tyrosine phosphatase dephosphorylates PGP to form phosphatidylglycerol (PG). Last, cardiolipin synthase catalyzes the synthesis of cardiolipin by transferring a phosphatidyl group from a second CDP-diacylglycerol to PG. It requires a divalent metal cation cofactor.

References
PMID 16678169, PMID 21173190, PMID 22409430, PMID 18238778, PMID 24549054, PMID 7772607, PMID 14702039, PMID 17974005